# Glycine, serine and threonine metabolism - Cobetia sp. cqz5-12
KEGG pathway cobc00260
Organism: Cobetia sp. cqz5-12 (Prokaryotes > Bacteria > other Gammaproteobacteria > Cobetia)
Projected from a reference pathway through KEGG orthologs, so not all of it need apply to this organism.
Only part of this genome's gene assignments is listed here.
Class: Metabolism > Amino acid metabolism

## Betaine degradation, bacteria, betaine => pyruvate (module M00975, complete in this genome)
1) Betaine => N,N-Dimethylglycine. Betaine + NADH + H+ + Oxygen <=> N,N-Dimethylglycine + NAD+ + Formaldehyde + H2O (R13016, EC 1.14.13.251). Catalysed by glycine betaine monooxygenase A: F8A90_02195; glycine betaine monooxygenase B: F8A90_02200.
2) N,N-Dimethylglycine => Sarcosine. N,N-Dimethylglycine + Tetrahydrofolate + Electron-transferring flavoprotein <=> Sarcosine + 5,10-Methylenetetrahydrofolate + Reduced electron-transferring flavoprotein (R01565, EC 1.5.8.4). Catalysed by dimethylglycine dehydrogenase: F8A90_06605. Alternatively: N,N-Dimethylglycine + 2 Oxidized ferredoxin + H2O <=> Sarcosine + Formaldehyde + 2 Reduced ferredoxin + 2 H+ (R13028, EC 1.5.7.3). Catalysed by N,N-dimethylglycine/sarcosine dehydrogenase: dgcA (F8A90_02110).
3) Sarcosine => Glycine. Sarcosine + H2O + Oxygen <=> Glycine + Formaldehyde + Hydrogen peroxide (R00610, EC 1.5.3.1). Catalysed by sarcosine oxidase, subunit alpha: F8A90_02230, F8A90_07555; sarcosine oxidase, subunit beta: F8A90_02220, F8A90_07565; sarcosine oxidase, subunit delta: F8A90_02225, F8A90_07560; sarcosine oxidase, subunit gamma: soxG (F8A90_02235), F8A90_07550. Alternatively: Sarcosine + Tetrahydrofolate + Oxygen <=> Glycine + 5,10-Methylenetetrahydrofolate + Hydrogen peroxide (R12967, EC 1.5.3.24). Catalysed by sarcosine oxidase, subunit alpha: F8A90_02230, F8A90_07555; sarcosine oxidase, subunit beta: F8A90_02220, F8A90_07565; sarcosine oxidase, subunit delta: F8A90_02225, F8A90_07560; sarcosine oxidase, subunit gamma: soxG, F8A90_07550. Alternatively: Sarcosine + 2 Oxidized ferredoxin + H2O <=> Glycine + Formaldehyde + 2 Reduced ferredoxin + 2 H+ (R13029, EC 1.5.7.3). Catalysed by N,N-dimethylglycine/sarcosine dehydrogenase: dgcA.
4) Glycine <=> L-Serine. 5,10-Methylenetetrahydrofolate + Glycine + H2O <=> Tetrahydrofolate + L-Serine (R00945, EC 2.1.2.1). Catalysed by glycine hydroxymethyltransferase: F8A90_02215, F8A90_13090.
5) L-Serine => Pyruvate. L-Serine <=> Pyruvate + Ammonia (R00220, EC 4.3.1.17, 4.3.1.19). Catalysed by L-serine dehydratase: F8A90_15110; threonine dehydratase: ilvA (F8A90_00120), F8A90_13690.

## Threonine biosynthesis, aspartate => homoserine => threonine (module M00018, complete in this genome)
1) L-Aspartate => 4-Phospho-L-aspartate. ATP + L-Aspartate <=> ADP + 4-Phospho-L-aspartate (R00480, EC 2.7.2.4). Catalysed by aspartate kinase: F8A90_15400.
2) 4-Phospho-L-aspartate => L-Aspartate 4-semialdehyde. L-Aspartate 4-semialdehyde + Orthophosphate + NADP+ <=> 4-Phospho-L-aspartate + NADPH + H+ (R02291, EC 1.2.1.11). Catalysed by aspartate-semialdehyde dehydrogenase: asd (F8A90_05055).
3) L-Aspartate 4-semialdehyde <=> L-Homoserine. L-Homoserine + NAD+ <=> L-Aspartate 4-semialdehyde + NADH + H+ (R01773, EC 1.1.1.3). Catalysed by homoserine dehydrogenase: F8A90_16025. Alternatively: L-Homoserine + NADP+ <=> L-Aspartate 4-semialdehyde + NADPH + H+ (R01775, EC 1.1.1.3). Catalysed by homoserine dehydrogenase: F8A90_16025.
4) L-Homoserine => O-Phospho-L-homoserine. ATP + L-Homoserine <=> ADP + O-Phospho-L-homoserine (R01771, EC 2.7.1.39). Catalysed by homoserine kinase type II: F8A90_01080.
5) O-Phospho-L-homoserine => L-Threonine. O-Phospho-L-homoserine + H2O <=> L-Threonine + Orthophosphate (R01466, EC 4.2.3.1). Catalysed by threonine synthase: F8A90_16020.

## Ectoine biosynthesis, aspartate => ectoine (module M00033, complete in this genome)
1) L-Aspartate => 4-Phospho-L-aspartate. Reaction R00480 (F8A90_15400), as in step 1 of module M00018.
2) 4-Phospho-L-aspartate => L-Aspartate 4-semialdehyde. Reaction R02291 (asd), as in step 2 of module M00018.
3) L-Aspartate 4-semialdehyde => L-2,4-Diaminobutanoate. L-Glutamate + L-Aspartate 4-semialdehyde <=> 2-Oxoglutarate + L-2,4-Diaminobutanoate (R06977, EC 2.6.1.76). Catalysed by diaminobutyrate-2-oxoglutarate transaminase: ectB (F8A90_09020); L-2,4-diaminobutyrate transaminase: F8A90_13695.
4) L-2,4-Diaminobutanoate => N(gamma)-Acetyldiaminobutyrate. L-2,4-Diaminobutanoate + Acetyl-CoA <=> N(gamma)-Acetyldiaminobutyrate + CoA (R06978, EC 2.3.1.178). Catalysed by L-2,4-diaminobutyric acid acetyltransferase: ectA (F8A90_09025).
5) N(gamma)-Acetyldiaminobutyrate => Ectoine. N(gamma)-Acetyldiaminobutyrate <=> H2O + Ectoine (R06979, EC 4.2.1.108). Catalysed by L-ectoine synthase: F8A90_09015.

## Serine biosynthesis, glycerate-3P => serine (module M00020, complete in this genome)
1) 3-Phospho-D-glycerate <=> 3-Phosphonooxypyruvate. 3-Phospho-D-glycerate + NAD+ <=> 3-Phosphonooxypyruvate + NADH + H+ (R01513, EC 1.1.1.95). Catalysed by D-3-phosphoglycerate dehydrogenase / 2-oxoglutarate reductase: serA (F8A90_00230).
2) 3-Phosphonooxypyruvate <=> O-Phospho-L-serine. O-Phospho-L-serine + 2-Oxoglutarate <=> 3-Phosphonooxypyruvate + L-Glutamate (R04173, EC 2.6.1.52). Catalysed by phosphoserine aminotransferase: serC (F8A90_13515).
3) O-Phospho-L-serine => L-Serine. O-Phospho-L-serine + H2O <=> L-Serine + Orthophosphate (R00582, EC 3.1.3.3). Catalysed by phosphoserine phosphatase: serB (F8A90_05250).

## Betaine biosynthesis, choline => betaine (module M00555, complete in this genome)
1) Choline => Betaine aldehyde. Choline + Acceptor <=> Betaine aldehyde + Reduced acceptor (R01025, EC 1.1.99.1). Catalysed by choline dehydrogenase: betA (F8A90_03135).
2) Betaine aldehyde => Betaine. Betaine aldehyde + NAD+ + H2O <=> Betaine + NADH + 2 H+ (R02565, EC 1.2.1.8). Catalysed by betaine-aldehyde dehydrogenase: betB (F8A90_03140), F8A90_09760. Alternatively: Betaine aldehyde + NADP+ + H2O <=> Betaine + NADPH + 2 H+ (R02566, EC 1.2.1.8). Catalysed by betaine-aldehyde dehydrogenase: betB, F8A90_09760.

## Glycine cleavage system (module M00621, complete in this genome)
1) Glycine + Lipoylprotein <=> [Protein]-S8-aminomethyldihydrolipoyllysine + CO2 (R03425, EC 1.4.4.2). Catalysed by glycine cleavage system P protein (glycine dehydrogenase): gcvP (F8A90_06090).
2) [Protein]-S8-aminomethyldihydrolipoyllysine + Tetrahydrofolate <=> Dihydrolipoylprotein + 5,10-Methylenetetrahydrofolate + Ammonia (R04125, EC 2.1.2.10). Catalysed by glycine cleavage system T protein (aminomethyltransferase): gcvT (F8A90_06105).
3) Dihydrolipoylprotein => Lipoylprotein. Dihydrolipoylprotein + NAD+ <=> Lipoylprotein + NADH + H+ (R03815, EC 1.8.1.4). Catalysed by dihydrolipoyl dehydrogenase: lpdA (F8A90_02540), F8A90_06010.
4) From the substrate of step 2: Glycine + Tetrahydrofolate => Ammonia + 5,10-Methylenetetrahydrofolate. Glycine + Tetrahydrofolate + NAD+ <=> 5,10-Methylenetetrahydrofolate + Ammonia + CO2 + NADH + H+ (R01221, EC 1.4.1.27). Catalysed by glycine cleavage system P protein (glycine dehydrogenase): gcvP; dihydrolipoyl dehydrogenase: lpdA, F8A90_06010; glycine cleavage system T protein (aminomethyltransferase): gcvT; glycine cleavage system H protein: gcvH (F8A90_06095).

## Ectoine degradation, ectoine => aspartate (module M00919, complete in this genome)
1) Ectoine => N(alpha)-Acetyl-L-2,4-diaminobutyrate. Ectoine + H2O <=> N(alpha)-Acetyl-L-2,4-diaminobutyrate (R09800, EC 3.5.4.44). Catalysed by ectoine hydrolase: doeA (F8A90_14175).
2) N(alpha)-Acetyl-L-2,4-diaminobutyrate => L-2,4-Diaminobutanoate. N(alpha)-Acetyl-L-2,4-diaminobutyrate + H2O <=> L-2,4-Diaminobutanoate + Acetate (R09801, EC 3.5.1.125). Catalysed by N2-acetyl-L-2,4-diaminobutanoate deacetylase: doeB (F8A90_14170).
3) L-2,4-Diaminobutanoate => L-Aspartate 4-semialdehyde. Reaction R06977 (ectB, F8A90_13695), as in step 3 of module M00033.
4) L-Aspartate 4-semialdehyde => L-Aspartate. Reaction R09805.

## Further reactions
* Ectoine => 5-Hydroxyectoine. Ectoine + 2-Oxoglutarate + Oxygen <=> 5-Hydroxyectoine + Succinate + CO2 (R08050, EC 1.14.11.55). Catalysed by ectoine hydroxylase: thpD (F8A90_01065).
* 5-Hydroxyectoine <=> (2S,3S)-2-Acetamido-3-hydroxy-4-aminobutyrate. 5-Hydroxyectoine + H2O <=> (2S,3S)-2-Acetamido-3-hydroxy-4-aminobutyrate (R13638, EC 3.5.4.44). Catalysed by ectoine hydrolase: doeA.
* (2S,3S)-2-Acetamido-3-hydroxy-4-aminobutyrate => 4-Amino-L-allothreonine. (2S,3S)-2-Acetamido-3-hydroxy-4-aminobutyrate + H2O <=> 4-Amino-L-allothreonine + Acetate (R13639, EC 3.5.1.125). Catalysed by N2-acetyl-L-2,4-diaminobutanoate deacetylase: doeB.
* L-Threonine <=> Glycine. L-Threonine <=> Glycine + Acetaldehyde (R00751, EC 4.1.2.48). Catalysed by threonine aldolase: F8A90_01530.
* Glycine <=> L-2-Amino-3-oxobutanoic acid. Acetyl-CoA + Glycine <=> CoA + L-2-Amino-3-oxobutanoic acid (R00371, EC 2.3.1.29). Catalysed by glycine C-acetyltransferase: F8A90_10525.
* Glycine <=> L-Allothreonine. L-Allothreonine <=> Glycine + Acetaldehyde (R06171, EC 4.1.2.48). Catalysed by threonine aldolase: F8A90_01530.
* L-Threonine => 2-Oxobutanoate. L-Threonine <=> 2-Oxobutanoate + Ammonia (R00996, EC 4.3.1.19). Catalysed by threonine dehydratase: ilvA, F8A90_13690.
* L-Threonine => L-2-Amino-3-oxobutanoic acid. L-Threonine + NAD+ <=> L-2-Amino-3-oxobutanoic acid + NADH + H+ (R01465, EC 1.1.1.103). Catalysed by threonine 3-dehydrogenase: F8A90_10530.
* D-Serine <=> Pyruvate. D-Serine <=> Pyruvate + Ammonia (R00221, EC 4.3.1.18). Catalysed by D-serine dehydratase: F8A90_06000.
* L-Serine => Phosphatidylserine. CDP-diacylglycerol + L-Serine <=> CMP + Phosphatidylserine (R01800, EC 2.7.8.8). Catalysed by CDP-diacylglycerol---serine O-phosphatidyltransferase: pssA (F8A90_16275).
* L-Serine => L-Tryptophan. L-Serine + Indoleglycerol phosphate <=> L-Tryptophan + D-Glyceraldehyde 3-phosphate + H2O (R02722, EC 4.2.1.20). Catalysed by tryptophan synthase alpha chain: F8A90_05140; tryptophan synthase beta chain: trpB (F8A90_05135).
* D-Glycerate <=> Hydroxypyruvate. D-Glycerate + NAD+ <=> Hydroxypyruvate + NADH + H+ (R01388, EC 1.1.1.29, 1.1.1.81). Catalysed by glycerate dehydrogenase: F8A90_08720; glyoxylate/hydroxypyruvate reductase: F8A90_07785, F8A90_14180.
* D-Glycerate <=> Hydroxypyruvate. D-Glycerate + NADP+ <=> Hydroxypyruvate + NADPH + H+ (R01392, EC 1.1.1.79, 1.1.1.81). Catalysed by glyoxylate/hydroxypyruvate reductase: F8A90_07785, F8A90_14180.
* D-Glycerate => 2-Phospho-D-glycerate. D-Glycerate + ATP <=> 2-Phospho-D-glycerate + ADP (R08572, EC 2.7.1.165). Catalysed by glycerate 2-kinase: F8A90_11875.
* 2-Phospho-D-glycerate <=> 3-Phospho-D-glycerate (R01518, EC 5.4.2.11, 5.4.2.12). Catalysed by 2,3-bisphosphoglycerate-independent phosphoglycerate mutase: F8A90_00170; 2,3-bisphosphoglycerate-dependent phosphoglycerate mutase: F8A90_07760.

## Modules complete in this genome
* Serine biosynthesis, glycerate-3P => serine (M00020)
* Ectoine biosynthesis, aspartate => ectoine (M00033)
* Threonine biosynthesis, aspartate => homoserine => threonine (M00018)
* Betaine biosynthesis, choline => betaine (M00555)
* Glycine cleavage system (M00621)
* Betaine degradation, bacteria, betaine => pyruvate (M00975)
* Ectoine degradation, ectoine => aspartate (M00919)
